One subsystem of Model Exported from COBRA Toolbox (LucianaMartins26/DielModels), a genome-scale metabolic model of Arabidopsis thaliana: 6 reactions and 80 genes.

1. formate dehydrogenase (FDH), EC 1.2.1.2
   Formate Day + NAD+_x Day ⇌ CO2 Day + H+_x Day + NADH_x Day  (unknownCompartment8 Day)
   Genes: FDH

2. peroxidase, putative, EC 1.11.1.6, 1.11.1.7
   H2O2 Day + Methanol Day → Formaldehyde Day + 2 H2O_c Day  (unknownCompartment3 Day)
   Genes: RCI3 or PER4 or AT1G14550 or CAT3 or CAT1 or AT1G24110 or AT1G30870 or AT1G34510 or AT1G44970 or AT1G49570 or AT1G68850 or AT1G71695 or AT2G18140 or AT2G18150 or AT2G18980 or AT2G22420 or AT2G24800 or AT2G34060 or AT2G37130 or AT2G38380 or AT2G38390 or AT2G39040 or AT2G41480 or AT2G43480 or AT3G01190 or AT3G03670 or AT3G17070 or AT3G21770 or AT3G28200 or PRXCA or PRXCB or AT3G49960 or Prx37 or AT4G08780 or AT4G11290 or AT4G16270 or AT4G17690 or PRXR1 or AT4G26010 or AT4G30170 or AT4G31760 or AT4G33420 or CAT2 or AT4G36430 or AT4G37520 or AT4G37530 or PRX52 or PA2 or AT5G06730 or AT5G14130 or AT5G15180 or AT5G17820 or AT5G19880 or AT5G19890 or RHS18 or AT5G24070 or AT5G40150 or PER64 or AT5G47000 or AT5G51890 or AT5G58390 or AT5G58400 or AT5G64100 or AT5G64110 or AT5G64120 or AT5G66390 or RHS19

3. glycine hydroxymethyltransferase, putative / serine hydroxymethyltransferase, putative / serine/threonine aldolase, putative, EC 2.1.2.1
   5,10-Methylenetetrahydrofolate Day + Glycine_c Day + H2O_c Day → L-Serine_c Day + Tetrahydrofolate Day  (unknownCompartment3 Day)
   Genes: SHM6 or SHM7 or EDA36 or SHM4 or SHM3 or SHM1 Closed in the default model.

4. glycine hydroxymethyltransferase, putative / serine hydroxymethyltransferase, putative / serine/threonine aldolase, putative, EC 2.1.2.1
   5,10-Methylenetetrahydrofolate Day + Glycine_m Day + H2O_m Day ⇌ L-Serine_m Day + Tetrahydrofolate Day  (unknownCompartment5 Day)
   Genes: SHM6 or SHM7 or EDA36 or SHM4 or SHM3 or SHM1

5. alcohol dehydrogenase, putative, EC 1.1.1.284
   NAD+ Day + S-(Hydroxymethyl)glutathione Day → H+_c Day + NADH Day + S-Formylglutathione Day  (unknownCompartment3 Day)
   Genes: AT1G22430 or AT1G22440 or AT5G42250 or HOT5

6. methylenetetrahydrofolate reductase 2 (MTHFR2), EC 1.5.1.20
   5,10-Methylenetetrahydrofolate Day + H+_c Day + NADPH Day → 5-Methyltetrahydrofolate Day + NADP+ Day  (unknownCompartment3 Day)
   Genes: MTHFR2 or MTHFR1

Genes: FDH, RCI3, PER4, AT1G14550, CAT3, CAT1, AT1G24110, AT1G30870, AT1G34510, AT1G44970, AT1G49570, AT1G68850, AT1G71695, AT2G18140, AT2G18150, AT2G18980, AT2G22420, AT2G24800, AT2G34060, AT2G37130, AT2G38380, AT2G38390, AT2G39040, AT2G41480, AT2G43480, AT3G01190, AT3G03670, AT3G17070, AT3G21770, AT3G28200, PRXCA, PRXCB, AT3G49960, Prx37, AT4G08780, AT4G11290, AT4G16270, AT4G17690, PRXR1, AT4G26010, AT4G30170, AT4G31760, AT4G33420, CAT2, AT4G36430, AT4G37520, AT4G37530, PRX52, PA2, AT5G06730, AT5G14130, AT5G15180, AT5G17820, AT5G19880, AT5G19890, RHS18, AT5G24070, AT5G40150, PER64, AT5G47000, AT5G51890, AT5G58390, AT5G58400, AT5G64100, AT5G64110, AT5G64120, AT5G66390, RHS19, SHM6, SHM7, EDA36, SHM4, SHM3, SHM1, MTHFR2, MTHFR1, AT1G22430, AT1G22440, AT5G42250, HOT5

Subsystem: Methane metabolism